AGORA 1.03 Edwardsiella tarda FL6-60: Galactose metabolism
Organism: Edwardsiella tarda FL6-60
5 reactions and 7 genes.

1. Galactokinase
   ATP + D-Galactose → ADP + (2R,3R,4S,5R,6R)-3,4,5-trihydroxy-6-(hydroxymethyl)oxan-2-yl phosphate + H+  (cytosol)
   Genes: 6666666.59001.peg.2407

2. Galactose-1-Phosphate Uridylyltransferase, EC 2.7.7.10, 2.7.7.64
   (2R,3R,4S,5R,6R)-3,4,5-trihydroxy-6-(hydroxymethyl)oxan-2-yl phosphate + H+ + UTP ⇌ Diphosphate + UDP-D-galactose(2-)  (cytosol)
   Genes: 6666666.59001.peg.2406

3. UDPglucose 4-Epimerase, EC 5.1.3.2
   UDPglucose ⇌ UDP-D-galactose(2-)  (cytosol)
   Genes: 6666666.59001.peg.2405 or 6666666.59001.peg.1152

4. UTP-Glucose-1-Phosphate Uridylyltransferase
   D-Glucose 1-phosphate + H+ + UTP ⇌ Diphosphate + UDPglucose  (cytosol)
   Genes: 6666666.59001.peg.1444 or 6666666.59001.peg.1151

5. Tagatose-bisphosphate aldolase, EC 4.1.2.40
   D-Tagatose 1,6-biphosphate ⇌ Dihydroxyacetone phosphate + Glyceraldehyde 3-phosphate  (cytosol)
   Genes: 6666666.59001.peg.2367